Teichoic acid biosynthesis - Bacillus thuringiensis Al Hakam
KEGG pathway btl00552
Organism: Bacillus thuringiensis Al Hakam (Prokaryotes > Bacteria > Bacilli > Bacillus)
The steps and any description are KEGG's general ones. This genome's genes are matched to them by orthology.
Class: Metabolism > Glycan biosynthesis and metabolism

Teichoic acids (TAs) are a class of cell surface glycopolymers found in the cell wall of Gram-positive bacteria. They are anionic polymers consisting of glycerol phosphate (GroP) or ribitol phosphate (RboP) repeat units linked by phosphodiester bonds. There are two types of teichoic acids: wall teichoic acid (WTA), which is attached to peptidoglycan by a disaccharide linkage unit, and lipoteichoic acid (LTA), which is attached to the plasma membrane by the Glc-DAG anchor. The repat units of both WTA and LTA may further be modified by glycosyl residues and/or D-alanine esters, generating structural variations.

## Reactions
di-trans,poly-cis-Undecaprenyl diphosphate => di-trans,poly-cis-Undecaprenyl phosphate. di-trans,poly-cis-Undecaprenyl diphosphate + H2O <=> di-trans,poly-cis-Undecaprenyl phosphate + Orthophosphate (R05627, EC 3.6.1.27). Catalysed by undecaprenyl-diphosphatase: bacA (BALH_0274), BALH_0623, BALH_1240, BALH_2434; undecaprenyl-diphosphatase: BALH_2383, BALH_2450.
D-Alanine + (DAG)1 (Glc)2 (GlcNAc)1 (Gro)2 (*)1 (P)2 => (Ala)1 (DAG)1 (Glc)2 (GlcNAc)1 (Gro)2 (*)1 (P)2. ATP + D-Alanine + G13185 <=> AMP + Diphosphate + G13186 (R12812, EC 6.1.1.13). Catalysed by D-alanine--poly(phosphoribitol) ligase subunit 1: dltA (BALH_1231); membrane protein involved in D-alanine export: BALH_1230; D-alanine transfer protein: BALH_1228, BALH_2554; D-alanine--poly(phosphoribitol) ligase subunit 2: BALH_1229.
D-Alanine + (DAG)1 (Gal)2 (Glc)1 (Gro)2 (*)1 (P)2 => (Ala)1 (DAG)1 (Gal)2 (Glc)1 (Gro)2 (*)1 (P)2. ATP + D-Alanine + G13192 <=> AMP + Diphosphate + G13193 (R12904, EC 6.1.1.13). Catalysed by D-alanine--poly(phosphoribitol) ligase subunit 1: dltA; membrane protein involved in D-alanine export: BALH_1230; D-alanine transfer protein: BALH_1228, BALH_2554; D-alanine--poly(phosphoribitol) ligase subunit 2: BALH_1229.
UDP-N-acetyl-D-glucosamine + di-trans,poly-cis-Undecaprenyl phosphate => N-Acetyl-alpha-D-glucosaminyl-diphospho-ditrans,octacis-undecaprenol. UDP-N-acetyl-D-glucosamine + di-trans,poly-cis-Undecaprenyl phosphate <=> N-Acetyl-alpha-D-glucosaminyl-diphospho-ditrans,octacis-undecaprenol + UMP (R12859, EC 2.7.8.33). Catalysed by UDP-GlcNAc:undecaprenyl-phosphate/decaprenyl-phosphate GlcNAc-1-phosphate transferase: BALH_4695.
N-Acetyl-alpha-D-glucosaminyl-diphospho-ditrans,octacis-undecaprenol + UDP-N-acetyl-D-mannosamine => N-Acetyl-beta-D-mannosaminyl-(1->4)-N-acetyl-alpha-D-glucosaminyl-diphospho-ditrans,octacis-undecaprenol. UDP-N-acetyl-D-mannosamine + N-Acetyl-alpha-D-glucosaminyl-diphospho-ditrans,octacis-undecaprenol <=> N-Acetyl-beta-D-mannosaminyl-(1->4)-N-acetyl-alpha-D-glucosaminyl-diphospho-ditrans,octacis-undecaprenol + UDP (R06129, EC 2.4.1.187). Catalysed by N-acetylglucosaminyldiphosphoundecaprenol N-acetyl-beta-D-mannosaminyltransferase: tarA (BALH_2572), tarA (BALH_4923).
D-Alanine + alpha-Glycosylated WTA => (Ala)1 (Glc)1 (GlcNAc)1 (Gro)2 (ManNAc)1 (*)1 (P)2 (PP-Und)1. ATP + D-Alanine + alpha-Glycosylated WTA <=> AMP + Diphosphate + G13180 (R12863, EC 6.1.1.13). Catalysed by D-alanine--poly(phosphoribitol) ligase subunit 1: dltA; membrane protein involved in D-alanine export: BALH_1230; D-alanine transfer protein: BALH_1228, BALH_2554; D-alanine--poly(phosphoribitol) ligase subunit 2: BALH_1229.
D-Alanine + beta-Glycosylated WTA => (Ala)1 (Glc)1 (GlcNAc)1 (Gro)1 (ManNAc)1 (Rib-ol)2 (*)1 (P)3 (PP-Und)1. ATP + D-Alanine + beta-Glycosylated WTA <=> AMP + Diphosphate + G13171 (R12867, EC 6.1.1.13). Catalysed by D-alanine--poly(phosphoribitol) ligase subunit 1: dltA; membrane protein involved in D-alanine export: BALH_1230; D-alanine transfer protein: BALH_1228, BALH_2554; D-alanine--poly(phosphoribitol) ligase subunit 2: BALH_1229.
D-Alanine + alpha-O-GlcNAcylated WTA => (Ala)1 (GlcNAc)2 (Gro)2 (ManNAc)1 (Rib-ol)1 (*)1 (P)3 (PP-Und)1. ATP + D-Alanine + alpha-O-GlcNAcylated WTA <=> AMP + Diphosphate + G13175 (R12871, EC 6.1.1.13). Catalysed by D-alanine--poly(phosphoribitol) ligase subunit 1: dltA; membrane protein involved in D-alanine export: BALH_1230; D-alanine transfer protein: BALH_1228, BALH_2554; D-alanine--poly(phosphoribitol) ligase subunit 2: BALH_1229.
D-Alanine + beta-O-GlcNAcylated WTA => (Ala)1 (GlcNAc)2 (Gro)2 (ManNAc)1 (Rib-ol)1 (*)1 (P)3 (PP-Und)1. ATP + D-Alanine + beta-O-GlcNAcylated WTA <=> AMP + Diphosphate + G13177 (R12873, EC 6.1.1.13). Catalysed by D-alanine--poly(phosphoribitol) ligase subunit 1: dltA; membrane protein involved in D-alanine export: BALH_1230; D-alanine transfer protein: BALH_1228, BALH_2554; D-alanine--poly(phosphoribitol) ligase subunit 2: BALH_1229.
D-Alanine + (GlcNAc)2 (Gro)2 (ManNAc)1 (Rib-ol)1 (*)1 (P)3 (PP-Und)1 => (Ala)1 (GlcNAc)2 (Gro)2 (ManNAc)1 (Rib-ol)1 (*)1 (P)3 (PP-Und)1. ATP + D-Alanine + G13178 <=> AMP + Diphosphate + G13179 (R12875, EC 6.1.1.13). Catalysed by D-alanine--poly(phosphoribitol) ligase subunit 1: dltA; membrane protein involved in D-alanine export: BALH_1230; D-alanine transfer protein: BALH_1228, BALH_2554; D-alanine--poly(phosphoribitol) ligase subunit 2: BALH_1229.
UDP-D-glucose + 1,2-Diacyl-sn-glycerol => beta-Glc-DAG. UDP-D-glucose + 1,2-Diacyl-sn-glycerol <=> UDP + beta-Glc-DAG (R12898, EC 2.4.1.315). Catalysed by processive 1,2-diacylglycerol beta-glucosyltransferase: ugtP (BALH_0448).
UDP-D-glucose + beta-Glc-DAG => Glc2-DAG. UDP-D-glucose + beta-Glc-DAG <=> UDP + Glc2-DAG (R12899, EC 2.4.1.315). Catalysed by processive 1,2-diacylglycerol beta-glucosyltransferase: ugtP.
Phosphatidylglycerol + Glc2-DAG => GroP-Glc2DAG. Phosphatidylglycerol + Glc2-DAG <=> 1,2-Diacyl-sn-glycerol + GroP-Glc2DAG (R12900, EC 2.7.8.20). Catalysed by lipoteichoic acid synthase: BALH_1273, BALH_2635, BALH_3392, BALH_4730.
Phosphatidylglycerol + GroP-Glc2DAG => Polyglycerolphosphate lipoteichoic acid. n Phosphatidylglycerol + GroP-Glc2DAG <=> n 1,2-Diacyl-sn-glycerol + Polyglycerolphosphate lipoteichoic acid (R12901). Catalysed by lipoteichoic acid synthase: BALH_1273, BALH_2635, BALH_3392, BALH_4730.
Phosphatidylglycerol + GroP-Gal-Glc-DAG => Polyglycerolphosphate lipoteichoic acid. n Phosphatidylglycerol + GroP-Gal-Glc-DAG <=> n 1,2-Diacyl-sn-glycerol + Polyglycerolphosphate lipoteichoic acid (R12813). Catalysed by lipoteichoic acid synthase: BALH_1273, BALH_2635, BALH_3392, BALH_4730.

## Other genes on the map
lytR (BALH_0544): transcriptional regulator, LytR family [K01005; EC 2.7.8.-]
BALH_0713: transcriptional regulator, LytR family [K01005; EC 2.7.8.-]
BALH_1745: transcriptional regulator, LytR family [K01005; EC 2.7.8.-]
lytR (BALH_3227): transcriptional regulator LytR, attenuator for lytABC and lytR expression [K01005; EC 2.7.8.-]
lytR (BALH_4692): transcriptional regulator, LytR family [K01005; EC 2.7.8.-]
lytR (BALH_4768): transcription antiterminator [K01005; EC 2.7.8.-]

## Compounds on the reference map, across all species
UDP-N-acetyl-alpha-D-glucosamine; Choline; D-Alanine; CDP-choline; Phosphatidylglycerol; CDP-glycerol; Choline phosphate; 1,2-Diacyl-sn-glycerol; CDP-ribitol; di-trans,poly-cis-Undecaprenyl diphosphate; UDP-2-acetamido-4-dehydro-2,6-dideoxyglucose; di-trans,poly-cis-Undecaprenyl phosphate; N-Acetyl-beta-D-mannosaminyl-(1->4)-N-acetyl-alpha-D-glucosaminyl-diphospho-ditrans,octacis-undecaprenol; UDP-D-glucose; UDP-D-galactose; UDP-N-acetyl-D-glucosamine; UDP-N-acetyl-D-galactosamine; UDP-N-acetyl-D-mannosamine; beta-GlcNAc-P-undecaprenol; N-Acetyl-alpha-D-glucosaminyl-diphospho-ditrans,octacis-undecaprenol; 4-O-[(2R)-1-Glycerophospho]-N-acetyl-beta-D-mannosaminyl-(1->4)-N-acetyl-alpha-D-glucosaminyl-diphospho-ditrans,octacis-undecaprenol; PolyGroP-WTA; alpha-Glycosylated WTA; Und-PP-GlcNAc-ManNAc-GroP-RboP; PolyRboP-WTA; beta-Glycosylated WTA; (Ala)1 (Glc)1 (GlcNAc)1 (Gro)1 (ManNAc)1 (Rib-ol)2 (*)1 (P)3 (PP-Und)1; (GlcNAc)1 (Gro)2 (ManNAc)1 (P)2 (PP-Und)1; (GlcNAc)1 (Gro)2 (ManNAc)1 (Rib-ol)1 (*)1 (P)3 (PP-Und)1; alpha-O-GlcNAcylated WTA; (Ala)1 (GlcNAc)2 (Gro)2 (ManNAc)1 (Rib-ol)1 (*)1 (P)3 (PP-Und)1; beta-O-GlcNAcylated WTA; (Ala)1 (GlcNAc)2 (Gro)2 (ManNAc)1 (Rib-ol)1 (*)1 (P)3 (PP-Und)1; (GlcNAc)2 (Gro)2 (ManNAc)1 (Rib-ol)1 (*)1 (P)3 (PP-Und)1; (Ala)1 (GlcNAc)2 (Gro)2 (ManNAc)1 (Rib-ol)1 (*)1 (P)3 (PP-Und)1; (Ala)1 (Glc)1 (GlcNAc)1 (Gro)2 (ManNAc)1 (*)1 (P)2 (PP-Und)1; beta-Glc-DAG; Glc2-DAG; GroP-Glc2DAG; Polyglycerolphosphate lipoteichoic acid; (DAG)1 (Glc)2 (GlcNAc)1 (Gro)2 (*)1 (P)2; (Ala)1 (DAG)1 (Glc)2 (GlcNAc)1 (Gro)2 (*)1 (P)2; alpha-Glc-DAG; GalGlc-DAG; GroP-Gal-Glc-DAG; Polyglycerolphosphate lipoteichoic acid; Und-P-Gal; (DAG)1 (Gal)2 (Glc)1 (Gro)2 (*)1 (P)2; (Ala)1 (DAG)1 (Gal)2 (Glc)1 (Gro)2 (*)1 (P)2; UDP-AATGal; (FucNAc4N)1 (PP-Und)1; (FucNAc4N)1 (Glc)1 (PP-Und)1; (FucNAc4N)1 (Glc)1 (Rib-ol)1 (P)1 (PP-Und)1; (FucNAc4N)1 (GalNAc)1 (Glc)1 (Rib-ol)1 (P)1 (PP-Und)1; (FucNAc4N)1 (GalNAc)2 (Glc)1 (Rib-ol)1 (P)1 (PP-Und)1; (Cho)1 (FucNAc4N)1 (GalNAc)2 (Glc)1 (Rib-ol)1 (P)2 (PP-Und)1; (Cho)2 (FucNAc4N)1 (GalNAc)2 (Glc)1 (Rib-ol)1 (P)3 (PP-Und)1; (Cho)4 (FucNAc4N)2 (GalNAc)4 (Glc)2 (Rib-ol)2 (*)1 (P)6 (PP-Und)1; (Cho)4 (DAG)1 (FucNAc4N)2 (GalNAc)4 (Glc)3 (Rib-ol)2 (*)1 (P)6

## Related pathways
Glycerolipid metabolism; Terpenoid backbone biosynthesis
